Valine, leucine and isoleucine degradation in Ehrlichia chaffeensis str. Heartland
Subsystem of 1249651.3 (emmamglass/PATHGENN), a genome-scale metabolic model of Ehrlichia chaffeensis str. Heartland. It holds 8 reactions and 4 genes.
The model file names no subsystems; reactions are grouped by the subsystem or pathway that their identifiers have in BiGG, VMH, KEGG or MetaCyc, so a group may be only a fragment of its pathway.
Identifiers like ech:ECH_0599 are KEGG genes, often of other species, which seem to stand in for this genome's matching genes.

1. Propionyl-Coa Carboxylase (rxn20619_c), EC 6.4.1.3
   Propionyl-CoA + ATP + H2CO3 → D-methylmalonyl-CoA + ADP + Phosphate + H+  (cytosol)
   Genes: ech:ECH_0599 or echa:ECHHL_0422

2. (S)-3-Hydroxyisobutyryl-CoA hydro-lyase (rxn02949_c), EC 4.2.1.17
   Methacrylyl-CoA + H2O ⇌ (S)-3-Hydroxyisobutyryl-CoA  (cytosol)
   Genes: dex:HWD60_13890

3. Enoyl-Coa Hydratase, 3-Hydroxyisovaleryl-Coa Forming (rxn35541_c), EC 4.2.1.17
   Dimethylacryloyl-CoA + H2O ⇌ 3-Hydroxyisovaleryl-CoA  (cytosol)
   Genes: dex:HWD60_13890

4. Unsaturated Acyl-Coa Hydratase (rxn37861_c), EC 4.2.1.17
   2-methyl-3-hydroxy-butyryl-CoA ⇌ Tiglyl-CoA + H2O  (cytosol)
   Genes: dex:HWD60_13890

5. 3-methyl-2-oxobutanoate dehydrogenase, 4-Methyl-2-oxopentanoate transforming (rxn35554_c), EC 1.2.4.4
   4MOP + TPP + H+ ⇌ 3-Methyl-1-hydroxybutyl-TPP + CO2  (cytosol)
   Genes: phm:PSMK_10410

6. 3-methyl-2-oxobutanoate dehydrogenase, 3-Methyl-2-oxopentanoate transforming (rxn35553_c), EC 1.2.4.4
   3MOP + TPP + H+ ⇌ 2-Methyl-1-hydroxybutyl-TPP + CO2  (cytosol)
   Genes: phm:PSMK_10410

7. 3-methyl-2-oxobutanoate dehydrogenase, 2-Methyl-1-hydroxypropyl-ThPP transforming (rxn35551_c), EC 1.2.4.4
   2-Methyl-1-hydroxypropyl-TPP + Lipoamide ⇌ TPP + S-(2-Methylpropionyl)-dihydrolipoamide  (cytosol)
   Genes: phm:PSMK_10410

8. 3-methyl-2-oxobutanoate dehydrogenase (rxn35549_c), EC 1.2.4.4
   TPP + H+ + 3-Methyl-2-oxobutanoate ⇌ CO2 + 2-Methyl-1-hydroxypropyl-TPP  (cytosol)
   Genes: phm:PSMK_10410

Genes: ech:ECH_0599, echa:ECHHL_0422, phm:PSMK_10410, dex:HWD60_13890